Carbohydrates and related molecules in an organism or community that the file does not name
Subsystem of NT5026 (franciscozorrilla/melanie_screen_GEMs), a genome-scale metabolic model of an organism or community that the file does not name. It holds 10 reactions and 8 genes.
The model file names no subsystems; reactions are grouped by the subsystem or pathway that their identifiers have in BiGG, VMH, KEGG or MetaCyc, so a group may be only a fragment of its pathway.

- L-Arabinose + H+ + NADPH ⇌ NADP+ + L Arabinitol in the cytosol. Arabinose reductase (EC 1.1.1.2, 1.1.1.21), encoded by NZ_CP022464_2_5498.
- H2O + Cellobiose → 2 D-Glucose in the extracellular space. Beta glucosidase  cellobiose (EC 3.2.1.21, 3.2.1.74), encoded by NZ_CP022464_2_2031.
- H2O + Alpha Methyl D glucoside → D-Glucose + Methanol in the extracellular space. Beta glucosidase  methyl alpha D glucoside (EC 3.2.1.21), encoded by NZ_CP022464_2_2031.
- H2O + Beta Methylglucoside → D-Glucose + Methanol in the extracellular space. Beta glucosidase (EC 3.2.1.21), encoded by NZ_CP022464_2_2031.
- ATP + D Gluconate → 6-Phospho-D-gluconate + ADP + H+ in the cytosol. Gluconokinase (EC 2.7.1.12), no gene assigned.
- ATP + 2-Inosose → ADP + Dihydroxyacetone phosphate + 2 H+ + Malonate semialdehyde in the cytosol. Inositol catabolic reactions  lumped, encoded by NZ_CP022464_2_4599 and NZ_CP022464_2_5296.
- 3 H2O + Alpha L Arabinan → 3 L-Arabinose in the extracellular space. Alpha N arabinofuranosidase, encoded by NZ_CP022464_2_4948.
- 2 H2O + Dextrin → 2 D-Glucose in the cytosol. Maltodextrin glucosidase  dextrin, encoded by NZ_CP022464_2_113.
- H2O + Salicin 6-phosphate → D-Glucose 6-phosphate + 2 Hydroxymethyl phenol in the cytosol. Salicin 6 phosphate glucohydrolase (EC 3.2.1.86), encoded by NZ_CP022464_2_4648.
- H+ + L-tartrate → CO2 + (R)-Glycerate in the cytosol. Tartrate decarboxylase (EC 4.1.1.73), encoded by NZ_CP022464_2_3579.

Genes: NZ_CP022464_2_5498, NZ_CP022464_2_2031, NZ_CP022464_2_4599, NZ_CP022464_2_5296, NZ_CP022464_2_4948, NZ_CP022464_2_113, NZ_CP022464_2_4648, NZ_CP022464_2_3579